Organism: Saccharomyces cerevisiae
Category: Metabolite Pathway / Metabolic

## Summary
The biosynthesis of cardiolipin (CL) begins in the endoplasmic reticulum. Glycerone phosphate interacts with an NADPH resulting in the release of NADP and glycerol 3-phosphate. Glycerol 3-phosphate reacts with glycerol-3-phosphate O-acyltransferase resulting in the release of 1-acyl-sn-glycerol 3-phosphate (lysophosphatidic acid or LysoPA). The resulting compound reacts with an acyl-CoA via lysophosphatidate acyltransferase, resulting in the release of a phosphatidic acid (PA or 1,2-diacyl-sn-glycerol 3-phosphate). Phosphatidic acid is transported to the mitochondrial outer membrane. Once in, it gets transported into the mitochondrial inner membrane. The phosphatidic acid reacts with cytidine triphosphate through a phosphatidate cytidyltransferase resulting in the release of a CDP-diacylglycerol (CDP-DG). The resulting compound reacts with a glycerol 3-phosphate through a CDP-diacylglycerol-glycerol-3-phosphate 3-phosphatidyltransferase resulting in the release of cytidine monophosphate and phosphatidylglycerophosphate (PGP). PGP reacts with phosphatidylglycerophosphatase GEP4 resulting in the release of phosphatidylglycerol (PG). PG reacts with a CDP-DG through a cardiolipin synthase resulting in the release of CL and cytidine monophosphate. Cardiolipin remodelling begins with the removal of an acyl chain to form 1-monolysocardiolipin (1-MLCL) via the lipase Cld1p. This is followed by the enzyme Taz1p transferring an acyl chain from a phospholipid (e.g. phosphatidylcholine) to reform cardiolipin.

## Steps
1. Hydrogen Ion + Glycerone phosphate + NADPH => NADP + Glycerol 3-phosphate
2. (2E)-Hexadecenoyl-CoA + Glycerol 3-phosphate => Coenzyme A + 1-palmitoylglycerol 3-phosphate; catalyst: Glycerol-3-phosphate O-acyltransferase (GPT2, SCT1)
3. Palmityl-CoA + 1-palmitoylglycerol 3-phosphate => Coenzyme A + PA(10:0/18:1(11Z)); catalyst: oleoyl-CoA: lysophosphatidate acyltransferase (LOA1, ALE1, TGL4, SLC1, TGL5)
4. Transport: PA(10:0/18:1(11Z)) [Mitochondrial Outer Membrane] => PA(10:0/18:1(11Z)) [Inner Membrane]; transporter: Ups1/Mdm35p heterodimer (UPS1, MDM35)
5. Transport: PA(10:0/18:1(11Z)) [Endoplasmic Reticulum] => PA(10:0/18:1(11Z)) [Mitochondrial Outer Membrane]; transporter: ERMES COMPLEX (MMM1, MDM12, MDM10, MDM34)
6. Cytidine triphosphate + Hydrogen Ion + PA(10:0/18:1(11Z)) => Pyrophosphate + CDP-DG(10:0/18:1(11Z)); catalyst: Phosphatidate cytidylyltransferase (CDS1, TAM41); EC 2.7.7.41
7. CDP-DG(10:0/18:1(11Z)) + Glycerol 3-phosphate => Cytidine monophosphate + PGP(16:0/16:0) + Hydrogen Ion; catalyst: CDP-diacylglycerol--glycerol-3-phosphate 3-phosphatidyltransferase (PGS1); EC 2.7.8.5
8. Water + PGP(16:0/16:0) => PG(16:0/16:0) + Phosphate; catalyst: Phosphatidylglycerophosphatase GEP4, mitochondrial (GEP4); EC 3.1.3.27
9. PG(16:0/16:0) + CDP-DG(22:0/22:1(9Z)) => Cytidine monophosphate + CL(10:0/18:1(11Z)/22:0/22:1(9Z)) + Hydrogen Ion; catalyst: Cardiolipin synthase (CMP-forming) (CRD1); EC 2.7.8.41
10. CL(10:0/18:1(11Z)/22:0/22:1(9Z)) => CL(10:0/18:1(11Z)/22:0/22:1(9Z)) (the change is not specified)
11. CL(10:0/18:1(11Z)/22:0/22:1(9Z)) => 1-MLCL(0:0/16:0/16:0/16:0); catalyst: lipase Cldp1 (CENPK1137D_3078)
12. 1-MLCL(0:0/16:0/16:0/16:0) => 2-MLCL(16:0/16:0/16:0/0:0)
13. 2-MLCL(16:0/16:0/16:0/0:0) => 2-MLCL(16:0/16:0/16:0/0:0) (the change is not specified)
14. 2-MLCL(16:0/16:0/16:0/0:0) => CL(10:0/18:1(11Z)/22:0/22:1(9Z)); catalyst: transacylase Taz1p (CENPK1137D_1833)

## Proteins
Glycerol-3-phosphate O-acyltransferase 2 (GPT2, P36148); Glycerol-3-phosphate O-acyltransferase 1 (SCT1, P32784); acyl-CoA:lyso-phospholipid acyltransferase (ALE1, Q08548); Probable 1-acyl-sn-glycerol-3-phosphate acyltransferase (SLC1, P33333); Lipase 4 (TGL4, P36165); Lysophosphatidic acid:oleoyl-CoA acyltransferase 1 (LOA1, Q06508); Lipase 5 (TGL5, Q12043); CDP-diacylglycerol--glycerol-3-phosphate 3-phosphatidyltransferase (PGS1, P25578); Phosphatidate cytidylyltransferase, mitochondrial (TAM41, P53230); Phosphatidylglycerophosphatase GEP4, mitochondrial (GEP4, P38812); Protein UPS1, mitochondrial (UPS1, Q05776); Mitochondrial distribution and morphology protein 34 (MDM34, P53083); Phosphatidate cytidylyltransferase (CDS1, P38221); Mitochondrial distribution and morphology protein 35 (MDM35, O60200); Maintenance of mitochondrial morphology protein 1 (MMM1, P41800); Mitochondrial distribution and morphology protein 10 (MDM10, P18409); Mitochondrial distribution and morphology protein 12 (MDM12, Q92328); Cardiolipin synthase (CMP-forming) (CRD1, Q07560); lipase Cldp1 (CENPK1137D_3078, N1P9W4); transacylase Taz1p (CENPK1137D_1833, N1NWI7)

## Metabolites
(2E)-Hexadecenoyl-CoA; 1-MLCL(0:0/16:0/16:0/16:0); 1-palmitoylglycerol 3-phosphate; 2-MLCL(16:0/16:0/16:0/0:0); CDP-DG(10:0/18:1(11Z)); CDP-DG(22:0/22:1(9Z)); CL(10:0/18:1(11Z)/22:0/22:1(9Z)); Coenzyme A; Cytidine monophosphate; Cytidine triphosphate; Glycerol 3-phosphate; Glycerone phosphate; Hydrogen Ion; NADP; NADPH; PA(10:0/18:1(11Z)); PG(16:0/16:0); PGP(16:0/16:0); Palmityl-CoA; Phosphate; Pyrophosphate; Water

## References
PMID 8196651, PMID 7961476, PMID 15210723, PMID 7476212, PMID 8789261, PMID 9169874, PMID 11544256, PMID 8196765, PMID 24374639, PMID 7608137, PMID 1332308, PMID 8972579, PMID 8203164

Pathway: Cardiolipin Biosynthesis CL(10:0/18:1(11Z)/22:0/22:1(9Z)) (SMP0004947, PW005745)